Pathway: Metabolic pathways - Streptomyces lydicus 103 (part 6 of 9)
KEGG pathway slc01100
Organism: Streptomyces lydicus 103 (Prokaryotes > Bacteria > Actinomycetota > Streptomyces)
Derived from the reference map by orthology, which does not show that the pathway is active here.
Only part of this genome's gene assignments is listed here.

Further reactions
D-Glucose 1-phosphate <=> UDP-glucose. UTP + D-Glucose 1-phosphate <=> Diphosphate + UDP-glucose (R00289, EC 2.7.7.9). Catalysed by UTP--glucose-1-phosphate uridylyltransferase: SL103_03345.
5,10-Methylenetetrahydrofolate <=> 5-Methyltetrahydrofolate. 5-Methyltetrahydrofolate + NAD+ <=> 5,10-Methylenetetrahydrofolate + NADH + H+ (R07168, EC 1.5.1.54). Catalysed by methylenetetrahydrofolate reductase (NADH): SL103_08745.
2-Oxo-3-hydroxy-4-phosphobutanoate <=> O-Phospho-4-hydroxy-L-threonine. O-Phospho-4-hydroxy-L-threonine + 2-Oxoglutarate <=> 2-Oxo-3-hydroxy-4-phosphobutanoate + L-Glutamate (R05085, EC 2.6.1.52). Catalysed by phosphoserine aminotransferase: SL103_32025.
Pyridoxine phosphate <=> Pyridoxal phosphate. Pyridoxine phosphate + Oxygen <=> Hydrogen peroxide + Pyridoxal phosphate (R00278, EC 1.4.3.5). Catalysed by pyridoxamine 5'-phosphate oxidase: SL103_02655, SL103_31955.
L-4-Hydroxyphenylglycine + L-Arginine + L-Serine <=> Nocardicin G. 5 ATP + 3 L-4-Hydroxyphenylglycine + L-Arginine + L-Serine + H2O <=> 5 AMP + 5 Diphosphate + Nocardicin G + L-4-Hydroxyphenylglycyl-L-arginine (R10880). Catalysed by MbtH protein: SL103_21615, SL103_22565, SL103_26550, SL103_33965.
D-Galactonate <=> 2-Dehydro-3-deoxy-D-galactonate. D-Galactonate <=> 2-Dehydro-3-deoxy-D-galactonate + H2O (R03033, EC 4.2.1.6). Catalysed by galactonate dehydratase: SL103_07120, SL103_16285.
Thiamin monophosphate <=> Thiamine. Thiamin monophosphate + H2O <=> Thiamine + Orthophosphate (R02135, EC 3.1.3.100). Catalysed by ribosome biogenesis GTPase / thiamine phosphate phosphatase: SL103_25430, SL103_29750.
L-Tryptophan <=> Tryptamine. L-Tryptophan <=> Tryptamine + CO2 (R00685, EC 4.1.1.105, 4.1.1.28). Catalysed by aromatic-L-amino-acid/L-tryptophan decarboxylase: SL103_05030.
2-trans,6-trans-Farnesal <=> Farnesoic acid. 2-trans,6-trans-Farnesal + NAD+ + H2O <=> Farnesoic acid + NADH + H+ (R08146, EC 1.2.1.3). Catalysed by aldehyde dehydrogenase (NAD+): SL103_07570, SL103_10820, SL103_31135, SL103_33470.
(S)-Malate <=> Glyoxylate. (S)-Malate + CoA <=> Acetyl-CoA + H2O + Glyoxylate (R00472, EC 2.3.3.9). Catalysed by malate synthase: SL103_25150.
Maleic acid <=> Fumarate (R01087, EC 5.2.1.1). Catalysed by maleate isomerase: SL103_05215.
L-Threonine <=> 2-Oxobutanoate. L-Threonine <=> 2-Oxobutanoate + Ammonia (R00996, EC 4.3.1.19). Catalysed by threonine dehydratase: SL103_14725, SL103_30900.
(Gal)1 (GlcNAc)2 (S)1 <=> (Gal)1 (GlcNAc)1 (S)1. G13074 + H2O <=> G01391 + N-Acetyl-D-glucosamine (R07809, EC 3.2.1.52). Catalysed by hexosaminidase: SL103_04605, SL103_05385, SL103_31355.
(Gal)1 (GlcNAc)2 (S)2 <=> (Gal)1 (GlcNAc)1 (S)1. G13073 + H2O <=> G01391 + N-Acetyl-D-glucosamine 6-sulfate (R07810, EC 3.2.1.52). Catalysed by hexosaminidase: SL103_04605, SL103_05385, SL103_31355.
L-Cystathionine <=> L-Cysteine. L-Cystathionine + H2O <=> L-Cysteine + Ammonia + 2-Oxobutanoate (R01001, EC 4.4.1.1). Catalysed by cystathionine gamma-lyase: SL103_35390.
7,8-Dihydroneopterin 3'-triphosphate <=> 6-Pyruvoyltetrahydropterin. 7,8-Dihydroneopterin 3'-triphosphate <=> 6-Pyruvoyltetrahydropterin + Triphosphate (R04286, EC 4.2.3.12). Catalysed by 6-pyruvoyltetrahydropterin/6-carboxytetrahydropterin synthase: SL103_22635.
N-Acetyl-D-mannosamine 6-phosphate <=> N-Acetylneuraminate 9-phosphate. N-Acetylneuraminate 9-phosphate + Orthophosphate <=> N-Acetyl-D-mannosamine 6-phosphate + Phosphoenolpyruvate + H2O (R04435, EC 2.5.1.56). Catalysed by N-acetylneuraminate synthase: SL103_31275.
L-Tyrosine <=> Tyramine. L-Tyrosine <=> Tyramine + CO2 (R00736, EC 4.1.1.28). Catalysed by aromatic-L-amino-acid/L-tryptophan decarboxylase: SL103_05030.
Very-long-chain acyl-CoA <=> Very-long-chain alpha-carboxyacyl-CoA. ATP + Very-long-chain acyl-CoA + HCO3- <=> ADP + Orthophosphate + Very-long-chain alpha-carboxyacyl-CoA (R13256, EC 6.4.1.-). Catalysed by acetyl-CoA/propionyl-CoA/long-chain acyl-CoA carboxylase, biotin carboxylase, biotin carboxyl carrier protein: SL103_31085; propionyl-CoA/long-chain acyl-CoA carboxylase carboxyl transferase subunit: SL103_31035; acyl-CoA carboxylase epsilon subunit: SL103_31040.
Chorismate <=> Anthranilate. Chorismate + Ammonia <=> Anthranilate + Pyruvate + H2O (R00985, EC 4.1.3.27). Catalysed by anthranilate synthase component I: SL103_09070.
Chorismate <=> Anthranilate. Chorismate + L-Glutamine <=> Anthranilate + Pyruvate + L-Glutamate (R00986, EC 4.1.3.27). Catalysed by anthranilate synthase component I: SL103_09070.
N-(5-Phospho-D-ribosyl)anthranilate <=> 1-(2-Carboxyphenylamino)-1-deoxy-D-ribulose 5-phosphate (R03509, EC 5.3.1.24). Catalysed by phosphoribosyl isomerase A: SL103_09025.
Indoleglycerol phosphate <=> L-Tryptophan. L-Serine + Indoleglycerol phosphate <=> L-Tryptophan + D-Glyceraldehyde 3-phosphate + H2O (R02722, EC 4.2.1.20). Catalysed by tryptophan synthase alpha chain: SL103_09105; tryptophan synthase beta chain: SL103_09100.
(2R)-3-Sulfolactate <=> 3-Sulfopyruvate. (2R)-3-Sulfolactate + NAD+ <=> 3-Sulfopyruvate + NADH + H+ (R07136, EC 1.1.1.37). Catalysed by malate dehydrogenase: SL103_31600.
L-Arginine <=> L-Ornithine + Urea. L-Arginine + H2O <=> L-Ornithine + Urea (R00551, EC 3.5.3.1). Catalysed by arginase: SL103_24220.
L-2-Aminoadipate <=> LysW-gamma-L-alpha-aminoadipate. L-2-Aminoadipate + alpha-Aminoadipate carrier protein LysW + ATP <=> LysW-gamma-L-alpha-aminoadipate + ADP + Orthophosphate (R09775, EC 6.3.2.43). Catalysed by [lysine-biosynthesis-protein LysW]---L-2-aminoadipate ligase: SL103_03060.
LysW-gamma-L-alpha-aminoadipyl 6-phosphate <=> LysW-gamma-L-alpha-aminoadipate 6-semialdehyde. LysW-gamma-L-alpha-aminoadipyl 6-phosphate + NADPH + H+ <=> LysW-gamma-L-alpha-aminoadipate 6-semialdehyde + NADP+ + Orthophosphate (R09777, EC 1.2.1.103). Catalysed by [amino group carrier protein]-6-phospho-L-2-aminoadipate/5-phospho-L-glutamate reductase: SL103_03075.
3-Oxopropanoate <=> Acetyl-CoA. 3-Oxopropanoate + CoA + NAD+ <=> Acetyl-CoA + CO2 + NADH + H+ (R00705, EC 1.2.1.18, 1.2.1.27). Catalysed by malonate-semialdehyde dehydrogenase (acetylating) / methylmalonate-semialdehyde dehydrogenase: SL103_05615.
3-Oxopropanoate <=> Acetyl-CoA. 3-Oxopropanoate + CoA + NADP+ <=> Acetyl-CoA + CO2 + NADPH + H+ (R00706, EC 1.2.1.18). Catalysed by malonate-semialdehyde dehydrogenase (acetylating) / methylmalonate-semialdehyde dehydrogenase: SL103_05615.
LysW-L-glutamyl 5-phosphate <=> LysW-L-glutamate 5-semialdehyde. LysW-L-glutamyl 5-phosphate + NADPH + H+ <=> LysW-L-glutamate 5-semialdehyde + NADP+ + Orthophosphate (R10931, EC 1.2.1.106). Catalysed by [amino group carrier protein]-6-phospho-L-2-aminoadipate/5-phospho-L-glutamate reductase: SL103_03075.
5-Carboxymethyl-2-hydroxymuconate <=> 5-Carboxy-2-oxohept-3-enedioate (R04379, EC 5.3.3.10). Catalysed by 5-carboxymethyl-2-hydroxymuconate isomerase: SL103_17970.
(GalNAc)2 (GlcA)1 (S)1 <=> DWA-2. G13043 + H2O <=> DWA-2 + N-Acetylgalactosamine (R07824, EC 3.2.1.35). Catalysed by hyaluronoglucosaminidase: SL103_05840.
Acetoacetate <=> (R)-3-Hydroxybutanoate. (R)-3-Hydroxybutanoate + NAD+ <=> Acetoacetate + NADH + H+ (R01361, EC 1.1.1.30). Catalysed by 3-hydroxybutyrate dehydrogenase: SL103_12930.
Uracil <=> (Z)-3-Ureidoacrylate peracid. Uracil + Reduced FMN + Oxygen <=> (Z)-3-Ureidoacrylate peracid + FMN (R09936, EC 1.14.99.46). Catalysed by pyrimidine oxygenase: SL103_22515.
3-Aminopropanal <=> beta-Alanine. 3-Aminopropanal + NAD+ + H2O <=> beta-Alanine + NADH + H+ (R00904, EC 1.2.1.3). Catalysed by aldehyde dehydrogenase (NAD+): SL103_07570, SL103_10820, SL103_31135, SL103_33470.
8-Amino-7-(carboxyamino)nonanoate <=> Dethiobiotin. 8-Amino-7-(carboxyamino)nonanoate + ATP <=> Dethiobiotin + ADP + Orthophosphate (R12934, EC 6.3.3.3). Catalysed by dethiobiotin synthetase: SL103_20865, SL103_22235.
UDP-N-acetyl-alpha-D-glucosamine <=> UDP-N-acetyl-2-amino-2-deoxy-D-glucuronate. UDP-N-acetyl-alpha-D-glucosamine + 2 NAD+ + H2O <=> UDP-N-acetyl-2-amino-2-deoxy-D-glucuronate + 2 NADH + 2 H+ (R00421, EC 1.1.1.136). Catalysed by UDP-N-acetyl-D-glucosamine dehydrogenase: SL103_02540.
1D-myo-Inositol 3-phosphate <=> myo-Inositol. 1D-myo-Inositol 3-phosphate + H2O <=> myo-Inositol + Orthophosphate (R01187, EC 3.1.3.25). Catalysed by myo-inositol-1(or 4)-monophosphatase: SL103_26820.
5-Hydroxy-L-tryptophan <=> Serotonin. 5-Hydroxy-L-tryptophan <=> Serotonin + CO2 (R02701, EC 4.1.1.28). Catalysed by aromatic-L-amino-acid/L-tryptophan decarboxylase: SL103_05030.
L-Arginine <=> Guanidinoacetate. L-Arginine + Glycine <=> L-Ornithine + Guanidinoacetate (R00565, EC 2.1.4.1). Catalysed by glycine amidinotransferase: SL103_12430.
2-Oxo-2,3-dihydrofuran-5-acetate <=> 3-Oxoadipate. 2-Oxo-2,3-dihydrofuran-5-acetate + H2O <=> 3-Oxoadipate (R02991, EC 3.1.1.24). Catalysed by 3-oxoadipate enol-lactonase / 4-carboxymuconolactone decarboxylase: SL103_24635, SL103_25670.
1-Acyl-sn-glycerol 3-phosphate <=> Phosphatidate. Phosphatidate + CoA <=> 1-Acyl-sn-glycerol 3-phosphate + Acyl-CoA (R02241, EC 2.3.1.51). Catalysed by 1-acyl-sn-glycerol-3-phosphate acyltransferase: SL103_08655, SL103_10460, SL103_11680, SL103_20660.
cis-4-Hydroxy-D-proline <=> 1-Pyrroline-4-hydroxy-2-carboxylate. cis-4-Hydroxy-D-proline + Acceptor <=> 1-Pyrroline-4-hydroxy-2-carboxylate + Reduced acceptor (R11428, EC 1.5.99.-). Catalysed by D-hydroxyproline dehydrogenase subunit beta: SL103_15085; D-hydroxyproline dehydrogenase subunit alpha: SL103_15095.
1-Pyrroline-4-hydroxy-2-carboxylate <=> 2,5-Dioxopentanoate. 1-Pyrroline-4-hydroxy-2-carboxylate + H2O <=> 2,5-Dioxopentanoate + Ammonia (R02280, EC 3.5.4.22). Catalysed by 1-pyrroline-4-hydroxy-2-carboxylate deaminase: SL103_15100.
2,5-Dioxopentanoate <=> 2-Oxoglutarate. 2,5-Dioxopentanoate + NADP+ + H2O <=> 2-Oxoglutarate + NADPH + H+ (R00264, EC 1.2.1.3). Catalysed by aldehyde dehydrogenase (NAD+): SL103_07570, SL103_10820, SL103_31135, SL103_33470.
delta-Carotene <=> alpha-Carotene (R06962, EC 5.5.1.19). Catalysed by lycopene beta-cyclase: SL103_19495.
Chorismate <=> Prephenate (R01715, EC 5.4.99.5). Catalysed by chorismate mutase: SL103_13400.
Phenylpyruvate <=> L-Phenylalanine. L-Phenylalanine + 2-Oxoglutarate <=> Phenylpyruvate + L-Glutamate (R00694, EC 2.6.1.1, 2.6.1.9). Catalysed by aspartate aminotransferase: SL103_02125; histidinol-phosphate aminotransferase: SL103_09010, SL103_09860, SL103_35330.
L-Ornithine <=> D-Ornithine (R00672, EC 5.1.1.10). Catalysed by amino-acid racemase: SL103_17765.
N-Acetyl-D-mannosamine <=> N-Acetylneuraminate. N-Acetylneuraminate + Orthophosphate <=> N-Acetyl-D-mannosamine + Phosphoenolpyruvate + H2O (R01804, EC 2.5.1.56). Catalysed by N-acetylneuraminate synthase: SL103_31275.
L-Glutamate 5-semialdehyde <=> L-Glutamate. L-Glutamate 5-semialdehyde + NADP+ + H2O <=> L-Glutamate + NADPH + H+ (R13148, EC 1.2.1.88). Catalysed by 1-pyrroline-5-carboxylate dehydrogenase: SL103_28265.
O-Acetyl-L-serine + Hydrogen sulfide <=> L-Cysteine. O-Acetyl-L-serine + Hydrogen sulfide <=> L-Cysteine + Acetate (R00897, EC 2.5.1.47). Catalysed by cysteine synthase: SL103_12850.
Nitrite <=> Ammonia. Ammonia + 3 NAD+ + 2 H2O <=> Nitrite + 3 NADH + 3 H+ (R00787, EC 1.7.1.15). Catalysed by nitrite reductase (NADH) large subunit: SL103_06650; nitrite reductase (NADH) small subunit: SL103_06645.
Starch <=> D-Glucose 1-phosphate. Starch + Orthophosphate <=> Amylose + D-Glucose 1-phosphate (R02111, EC 2.4.1.1). Catalysed by 4-alpha-glucanotransferase: SL103_05850.
GDP-4-dehydro-6-deoxy-D-mannose <=> GDP-L-fucose. GDP-L-fucose + NADP+ <=> GDP-4-dehydro-6-deoxy-D-mannose + NADPH + H+ (R05692, EC 1.1.1.271). Catalysed by GDP-L-fucose synthase: SL103_19540.
Hexadecanoic acid <=> Palmitoyl-CoA. ATP + Hexadecanoic acid + CoA <=> AMP + Palmitoyl-CoA + Diphosphate (R01280, EC 6.2.1.3). Catalysed by long-chain-fatty-acid---CoA ligase: SL103_01750, SL103_05070, SL103_06260, SL103_08610, SL103_10940, SL103_13375, SL103_23290, SL103_24075.
Ubiquinone + NADH + H+ => Ubiquinol + NAD+. Ubiquinone + NADH + H+ + 4 H+ <=> Ubiquinol + NAD+ + 4 H+ (R11945, EC 7.1.1.2). Catalysed by NADH-quinone oxidoreductase subunit A: SL103_01845, SL103_02005; NADH-quinone oxidoreductase subunit B: SL103_01850, SL103_02010; NADH-quinone oxidoreductase subunit C: SL103_01855, SL103_02015; NADH-quinone oxidoreductase subunit D: SL103_01860, SL103_33330; NADH-quinone oxidoreductase subunit E: SL103_01865; NADH-quinone oxidoreductase subunit F: SL103_01870; NADH-quinone oxidoreductase subunit G: SL103_01875; NADH-quinone oxidoreductase subunit H: SL103_01880, SL103_02020; NADH-quinone oxidoreductase subunit I: SL103_01885, SL103_02025; NADH-quinone oxidoreductase subunit J: SL103_01890, SL103_02030; NADH-quinone oxidoreductase subunit K: SL103_01895, SL103_02035; NADH-quinone oxidoreductase subunit L: SL103_01900, SL103_02040; NADH-quinone oxidoreductase subunit M: SL103_01905, SL103_02045; NADH-quinone oxidoreductase subunit N: SL103_01910, SL103_02050.
D-Ribose 5-phosphate <=> 5-Phospho-alpha-D-ribose 1-diphosphate. ATP + D-Ribose 5-phosphate <=> AMP + 5-Phospho-alpha-D-ribose 1-diphosphate (R01049, EC 2.7.6.1). Catalysed by ribose-phosphate pyrophosphokinase: SL103_03670.
D-Ribose 5-phosphate + D-Glyceraldehyde 3-phosphate + L-Glutamine <=> Pyridoxal phosphate. D-Ribose 5-phosphate + D-Glyceraldehyde 3-phosphate + L-Glutamine <=> Pyridoxal phosphate + L-Glutamate + 3 H2O + Orthophosphate (R10089, EC 4.3.3.6). Catalysed by pyridoxal 5'-phosphate synthase pdxS subunit: SL103_11920; pyridoxal 5'-phosphate synthase pdxT subunit: SL103_11925.
2-Oxoadipate <=> Glutaryl-CoA. 2-Oxoadipate + CoA + NAD+ <=> Glutaryl-CoA + CO2 + NADH + H+ (R01933, EC 1.2.1.-). Catalysed by dihydrolipoyl dehydrogenase: SL103_08380.
N-Hydroxycadaverine <=> N1-Hydroxy-N1-succinylcadaverine. N-Hydroxycadaverine + Succinyl-CoA <=> N1-Hydroxy-N1-succinylcadaverine + CoA (R13599, EC 2.3.1.-). Catalysed by hydroxycadaverine acyltransferase: SL103_10270.
Malonyl-[acyl-carrier protein] + Hexadecanoyl-[acp] <=> 3-Oxostearoyl-[acp]. Hexadecanoyl-[acp] + Malonyl-[acyl-carrier protein] <=> 3-Oxostearoyl-[acp] + Acyl-carrier protein + CO2 (R07762, EC 2.3.1.179). Catalysed by 3-oxoacyl-[acyl-carrier-protein] synthase II: SL103_00700, SL103_06955, SL103_17085, SL103_22215.
3-Oxostearoyl-[acp] <=> (3R)-3-Hydroxyoctadecanoyl-[acyl-carrier protein]. 3-Oxostearoyl-[acp] + NADPH + H+ <=> (3R)-3-Hydroxyoctadecanoyl-[acyl-carrier protein] + NADP+ (R07763, EC 1.1.1.100). Catalysed by 3-oxoacyl-[acyl-carrier protein] reductase: SL103_09795, SL103_09995, SL103_11190, SL103_14080, SL103_14715, SL103_15005, SL103_16680, SL103_20525, SL103_24535, SL103_25880, SL103_29620.
Retinol <=> Retinal. Retinol + NAD+ <=> Retinal + NADH + H+ (R02124, EC 1.1.1.1). Catalysed by S-(hydroxymethyl)glutathione dehydrogenase / alcohol dehydrogenase: SL103_07695, SL103_10825; alcohol dehydrogenase, propanol-preferring: SL103_15175.
CoA <=> Acyl-carrier protein. CoA + Apo-[acyl-carrier protein] <=> Adenosine 3',5'-bisphosphate + Acyl-carrier protein (R01625, EC 2.7.8.7). Catalysed by holo-[acyl-carrier protein] synthase: SL103_02410; enterobactin synthetase component D / holo-[acyl-carrier protein] synthase: SL103_25960.
Hexadecanoyl-[acp] <=> Hexadecenoyl-[acyl-carrier protein]. Hexadecanoyl-[acp] + 2 Reduced ferredoxin + Oxygen + 2 H+ <=> Hexadecenoyl-[acyl-carrier protein] + 2 Oxidized ferredoxin + 2 H2O (R08161, EC 1.14.19.2). Catalysed by acyl-[acyl-carrier protein] desaturase: SL103_05865.
Acetoacetyl-CoA <=> Acetoacetate. ATP + Acetoacetate + CoA <=> AMP + Diphosphate + Acetoacetyl-CoA (R01357, EC 6.2.1.16). Catalysed by acetoacetyl-CoA synthetase: SL103_13700.
Acetoacetyl-CoA <=> (S)-3-Hydroxybutanoyl-CoA. (S)-3-Hydroxybutanoyl-CoA + NADP+ <=> Acetoacetyl-CoA + NADPH + H+ (R01976, EC 1.1.1.157). Catalysed by 3-hydroxybutyryl-CoA dehydrogenase: SL103_00250, SL103_11550, SL103_24350, SL103_29015.
(S)-3-Hydroxybutanoyl-CoA <=> (R)-3-Hydroxybutanoyl-CoA (R03276, EC 5.1.2.3). Catalysed by 3-hydroxyacyl-CoA dehydrogenase / enoyl-CoA hydratase / 3-hydroxybutyryl-CoA epimerase: SL103_23785.
Butanoyl-CoA <=> Crotonoyl-CoA. Butanoyl-CoA + NADP+ <=> Crotonoyl-CoA + NADPH + H+ (R09738, EC 1.3.1.86). Catalysed by crotonyl-CoA reductase: SL103_24360.
3-Oxopropanoate <=> beta-Alanine. beta-Alanine + 2-Oxoglutarate <=> 3-Oxopropanoate + L-Glutamate (R00908, EC 2.6.1.19, 2.6.1.55). Catalysed by 4-aminobutyrate aminotransferase: SL103_24485; 4-aminobutyrate aminotransferase / (S)-3-amino-2-methylpropionate transaminase / 5-aminovalerate transaminase: SL103_27650; taurine---2-oxoglutarate transaminase: SL103_01155.
Propanoyl-CoA <=> Propanoyl phosphate. Propanoyl-CoA + Orthophosphate <=> Propanoyl phosphate + CoA (R00921, EC 2.3.1.8). Catalysed by phosphate acetyltransferase: SL103_28810.
Methylmalonate <=> (R)-Methylmalonyl-CoA. Methylmalonate + CoA + ATP <=> (R)-Methylmalonyl-CoA + AMP + Diphosphate (R03383, EC 6.2.1.-). Catalysed by malonyl-CoA/methylmalonyl-CoA synthetase: SL103_13915.
Propanoyl-CoA <=> 2-Methylacetoacetyl-CoA. Propanoyl-CoA + Acetyl-CoA <=> CoA + 2-Methylacetoacetyl-CoA (R00927, EC 2.3.1.16). Catalysed by acetyl-CoA acyltransferase: SL103_07530, SL103_15010, SL103_07640, SL103_26170.
Propanoyl-CoA <=> Enzyme N6-(S-propyldihydrolipoyl)lysine. Propanoyl-CoA + Enzyme N6-(dihydrolipoyl)lysine <=> CoA + Enzyme N6-(S-propyldihydrolipoyl)lysine (R10998, EC 2.3.1.168). Catalysed by 2-oxoisovalerate dehydrogenase E2 component (dihydrolipoyl transacylase): SL103_00275, SL103_00345.
Fumarate <=> L-Aspartate. L-Aspartate <=> Fumarate + Ammonia (R00490, EC 4.3.1.1). Catalysed by aspartate ammonia-lyase: SL103_14870.
L-Glutamate <=> L-Glutamine. L-Glutamine + H2O <=> L-Glutamate + Ammonia (R00256, EC 3.5.1.2, 6.3.5.5). Catalysed by glutaminase: SL103_29545; carbamoyl-phosphate synthase large subunit: SL103_12120; carbamoyl-phosphate synthase small subunit: SL103_12115; phosphoribosylformylglycinamidine synthase subunit PurQ / glutaminase: SL103_01240.
L-Glutamate <=> D-Glutamate (R00260, EC 5.1.1.3). Catalysed by glutamate racemase: SL103_12910.
2-Oxoglutarate <=> L-Glutamate. 2 L-Glutamate + NADP+ <=> L-Glutamine + 2-Oxoglutarate + NADPH + H+ (R00114, EC 1.4.1.13). Catalysed by glutamate synthase (NADPH) large chain: SL103_09155; glutamate synthase (NADPH) small chain: gltD.
L-Glutamate <=> (S)-1-Pyrroline-5-carboxylate. (S)-1-Pyrroline-5-carboxylate + NAD+ + 2 H2O <=> L-Glutamate + NADH + H+ (R00707, EC 1.2.1.88). Catalysed by 1-pyrroline-5-carboxylate dehydrogenase: SL103_28265.
2-Oxoglutarate <=> L-Glutamate. L-Glutamate + NAD+ + H2O <=> 2-Oxoglutarate + Ammonia + NADH + H+ (R00243, EC 1.4.1.2, 1.4.1.3). Catalysed by glutamate dehydrogenase (NAD(P)+): SL103_18455; glutamate dehydrogenase: SL103_04365.
Glyoxylate <=> 2-Hydroxy-3-oxopropanoate. 2 Glyoxylate <=> 2-Hydroxy-3-oxopropanoate + CO2 (R00013, EC 4.1.1.47). Catalysed by tartronate-semialdehyde synthase: SL103_20570.
(4R)-4-Hydroxy-2-oxoglutarate <=> L-erythro-4-Hydroxyglutamate. L-erythro-4-Hydroxyglutamate + 2-Oxoglutarate <=> (4R)-4-Hydroxy-2-oxoglutarate + L-Glutamate (R05052, EC 2.6.1.1). Catalysed by aspartate aminotransferase: SL103_02125.
L-erythro-4-Hydroxyglutamate <=> L-1-Pyrroline-3-hydroxy-5-carboxylate. L-1-Pyrroline-3-hydroxy-5-carboxylate + NAD+ + 2 H2O <=> L-erythro-4-Hydroxyglutamate + NADH + H+ (R04444, EC 1.2.1.88). Catalysed by 1-pyrroline-5-carboxylate dehydrogenase: SL103_28265.
L-erythro-4-Hydroxyglutamate <=> L-1-Pyrroline-3-hydroxy-5-carboxylate. L-1-Pyrroline-3-hydroxy-5-carboxylate + NADP+ + 2 H2O <=> L-erythro-4-Hydroxyglutamate + NADPH + H+ (R04445, EC 1.2.1.88). Catalysed by 1-pyrroline-5-carboxylate dehydrogenase: SL103_28265.
L-erythro-4-Hydroxyglutamate <=> L-4-Hydroxyglutamate semialdehyde. L-erythro-4-Hydroxyglutamate + NADH + H+ <=> L-4-Hydroxyglutamate semialdehyde + NAD+ + H2O (R05051, EC 1.2.1.88). Catalysed by 1-pyrroline-5-carboxylate dehydrogenase: SL103_28265.
Glyoxylate <=> Glycolate. Glycolate + Acceptor <=> Glyoxylate + Reduced acceptor (R00476, EC 1.1.99.14). Catalysed by glycolate dehydrogenase FAD-linked subunit: SL103_04685.
Hydroxypyruvate <=> 2-Hydroxy-3-oxopropanoate (R01394, EC 5.3.1.22). Catalysed by hydroxypyruvate isomerase: SL103_20565, SL103_25210.
Glycine <=> L-2-Amino-3-oxobutanoic acid. Acetyl-CoA + Glycine <=> CoA + L-2-Amino-3-oxobutanoic acid (R00371, EC 2.3.1.29). Catalysed by glycine C-acetyltransferase: SL103_14525.
Glycine <=> L-Threonine. L-Threonine <=> Glycine + Acetaldehyde (R00751, EC 4.1.2.48). Catalysed by threonine aldolase: SL103_12675.
L-Threonine <=> L-2-Amino-3-oxobutanoic acid. L-Threonine + NAD+ <=> L-2-Amino-3-oxobutanoic acid + NADH + H+ (R01465, EC 1.1.1.103). Catalysed by threonine 3-dehydrogenase: SL103_14520.
(S)-Lactate <=> Acetate. (S)-Lactate + Oxygen <=> Acetate + CO2 + H2O (R00319, EC 1.13.12.4). Catalysed by lactate 2-monooxygenase: SL103_22100.
Acetate <=> Acetyl-CoA. ATP + Acetate + CoA <=> ADP + Acetyl-CoA + Orthophosphate (R00229, EC 6.2.1.13). Catalysed by acetate---CoA ligase (ADP-forming): SL103_02640, SL103_18450.
Acetate <=> Acetyl adenylate. ATP + Acetate <=> Diphosphate + Acetyl adenylate (R00316, EC 6.2.1.1). Catalysed by acetyl-CoA synthetase: SL103_17075, SL103_33735.
Acetyl adenylate <=> Acetyl-CoA. Acetyl adenylate + CoA <=> AMP + Acetyl-CoA (R00236, EC 6.2.1.1). Catalysed by acetyl-CoA synthetase: SL103_17075, SL103_33735.
Acetaldehyde <=> Acetate. Acetaldehyde + NAD+ + H2O <=> Acetate + NADH + H+ (R00710, EC 1.2.1.3). Catalysed by aldehyde dehydrogenase (NAD+): SL103_07570, SL103_10820, SL103_31135, SL103_33470.
Acetaldehyde <=> Acetate. Acetaldehyde + NADP+ + H2O <=> Acetate + NADPH + H+ (R00711, EC 1.2.1.-). Catalysed by aldehyde dehydrogenase: SL103_21545.
Acetyl phosphate <=> Acetate. Acetyl phosphate + H2O <=> Acetate + Orthophosphate (R00317, EC 3.6.1.7). Catalysed by acylphosphatase: SL103_10715, SL103_27955.
Pyruvate <=> (R)-Lactate. (R)-Lactate + NAD+ <=> Pyruvate + NADH + H+ (R00704, EC 1.1.1.28). Catalysed by D-lactate dehydrogenase: SL103_08675.
Pyruvate <=> L-Cysteine. L-Cysteine + H2O <=> Hydrogen sulfide + Pyruvate + Ammonia (R00782, EC 4.4.1.1, 4.4.1.13). Catalysed by cystathionine gamma-lyase: SL103_35390; cysteine-S-conjugate beta-lyase: SL103_15245, SL103_16530.
L-Cystine <=> Thiocysteine. L-Cystine + H2O <=> Pyruvate + Ammonia + Thiocysteine (R02408, EC 4.4.1.1, 4.4.1.13). Catalysed by cystathionine gamma-lyase: SL103_35390; cysteine-S-conjugate beta-lyase: SL103_15245, SL103_16530.
L-Cysteate <=> 3-Sulfopyruvate. L-Cysteate + 2-Oxoglutarate <=> 3-Sulfopyruvate + L-Glutamate (R02433, EC 2.6.1.1). Catalysed by aspartate aminotransferase: SL103_02125.
D-Alanine <=> D-Alanyl-D-alanine. ATP + 2 D-Alanine <=> ADP + Orthophosphate + D-Alanyl-D-alanine (R01150, EC 6.3.2.4). Catalysed by D-alanine-D-alanine ligase: SL103_25290, SL103_28045.
Pyruvate <=> Mercaptopyruvate. Mercaptopyruvate + Thioredoxin <=> Hydrogen sulfide + Pyruvate + Thioredoxin disulfide (R03105, EC 2.8.1.2). Catalysed by thiosulfate/3-mercaptopyruvate sulfurtransferase: SL103_26850, SL103_32710.
L-Cysteine <=> D-Cysteine (R00903, EC 5.1.1.10). Catalysed by amino-acid racemase: SL103_17765.
Pyruvate <=> Acetate. Pyruvate + Ubiquinone + H2O <=> Acetate + Ubiquinol + CO2 (R03145, EC 1.2.5.1). Catalysed by pyruvate dehydrogenase (quinone): SL103_16035, SL103_25410.
3-Sulfinylpyruvate <=> 3-Sulfino-L-alanine. 3-Sulfino-L-alanine + 2-Oxoglutarate <=> 3-Sulfinylpyruvate + L-Glutamate (R02619, EC 2.6.1.1). Catalysed by aspartate aminotransferase: SL103_02125.
L-Cysteine + [Enzyme]-cysteine <=> [Enzyme]-S-sulfanylcysteine. [Enzyme]-cysteine + L-Cysteine <=> [Enzyme]-S-sulfanylcysteine + L-Alanine (R07460, EC 2.8.1.7). Catalysed by cysteine desulfurase: SL103_08505, SL103_28490.
3-Sulfino-L-alanine <=> Hypotaurine. 3-Sulfino-L-alanine <=> Hypotaurine + CO2 (R02466, EC 4.1.1.15). Catalysed by glutamate decarboxylase: SL103_33455.
Taurine <=> L-Cysteate. L-Cysteate <=> Taurine + CO2 (R01682, EC 4.1.1.15). Catalysed by glutamate decarboxylase: SL103_33455.
Taurine <=> Sulfoacetaldehyde. Taurine + 2-Oxoglutarate <=> Sulfoacetaldehyde + L-Glutamate (R01684, EC 2.6.1.55). Catalysed by taurine---2-oxoglutarate transaminase: SL103_01155.
Mercaptopyruvate <=> L-Cysteine. L-Cysteine + 2-Oxoglutarate <=> Mercaptopyruvate + Glutamate (R00896, EC 2.6.1.1). Catalysed by aspartate aminotransferase: SL103_02125.
Phosphoenolpyruvate <=> Pyruvate. Nucleoside triphosphate + Pyruvate <=> NDP + Phosphoenolpyruvate (R02320, EC 2.7.1.40). Catalysed by pyruvate kinase: SL103_09265, SL103_28820.
Phosphoenolpyruvate <=> Enolpyruvoyl-2-diphospho-5'-guanosine. Phosphoenolpyruvate + GTP <=> Enolpyruvoyl-2-diphospho-5'-guanosine + Diphosphate (R12646, EC 2.7.7.105). Catalysed by 2-phospho-L-lactate/phosphoenolpyruvate guanylyltransferase: SL103_28060.
Enolpyruvoyl-2-diphospho-5'-guanosine <=> Dehydro coenzyme F420-0. Enolpyruvoyl-2-diphospho-5'-guanosine + 7,8-Didemethyl-8-hydroxy-5-deazariboflavin <=> GMP + Dehydro coenzyme F420-0 (R12648, EC 2.7.8.28). Catalysed by LPPG:FO 2-phospho-L-lactate transferase: SL103_04170.
Dehydro coenzyme F420-0 <=> Coenzyme F420-0. Coenzyme F420-0 + FMN <=> Dehydro coenzyme F420-0 + Reduced FMN (R12720, EC 1.3.8.17). Catalysed by dehydro coenzyme F420 reductase / coenzyme F420-0:L-glutamate ligase / coenzyme F420-1:gamma-L-glutamate ligase: SL103_04165.
Oxaloacetate <=> L-Aspartate. L-Aspartate + H2O + Oxygen <=> Oxaloacetate + Ammonia + Hydrogen peroxide (R00357, EC 1.4.3.16). Catalysed by L-aspartate oxidase: SL103_33280.
2-Oxoglutarate <=> Succinyl-CoA. 2-Oxoglutarate + CoA + NAD+ <=> Succinyl-CoA + CO2 + NADH + H+ (R08549, EC 1.2.1.105). Catalysed by dihydrolipoyl dehydrogenase: SL103_08380; multifunctional 2-oxoglutarate metabolism enzyme: kgd.
D-Glutamate <=> D-Glutamine. D-Glutamine + H2O <=> D-Glutamate + Ammonia (R01579, EC 3.5.1.2). Catalysed by glutaminase: SL103_29545; phosphoribosylformylglycinamidine synthase subunit PurQ / glutaminase: SL103_01240.
L-Glutamine <=> D-Glutamine (R00579, EC 5.1.1.10). Catalysed by amino-acid racemase: SL103_17765.
(3S)-Citramalyl-CoA <=> (S)-2-Methylmalate. Succinyl-CoA + (S)-2-Methylmalate <=> Succinate + (3S)-Citramalyl-CoA (R03154, EC 2.8.3.22). Catalysed by itaconate CoA-transferase: SL103_16240.
trans,trans-Farnesyl diphosphate <=> (1E,4S,5E,7R)-Germacra-1(10),5-dien-11-ol. trans,trans-Farnesyl diphosphate + H2O <=> (1E,4S,5E,7R)-Germacra-1(10),5-dien-11-ol + Diphosphate (R07647, EC 4.2.3.22). Catalysed by germacradienol/geosmin synthase: SL103_34365.
2-Methylpropanoyl-CoA <=> 2-Methylprop-2-enoyl-CoA. 2-Methylpropanoyl-CoA + Acceptor <=> 2-Methylprop-2-enoyl-CoA + Reduced acceptor (R02661, EC 1.3.8.5, 1.3.8.7). Catalysed by acyl-CoA dehydrogenase: SL103_10950, SL103_16160, SL103_21820, SL103_26315; short-chain 2-methylacyl-CoA dehydrogenase: SL103_05390.
2-Methylprop-2-enoyl-CoA <=> (S)-3-Hydroxyisobutyryl-CoA. 2-Methylprop-2-enoyl-CoA + H2O <=> (S)-3-Hydroxyisobutyryl-CoA (R04224, EC 4.2.1.17). Catalysed by enoyl-CoA hydratase: SL103_28665; 3-hydroxyacyl-CoA dehydrogenase / enoyl-CoA hydratase / 3-hydroxybutyryl-CoA epimerase: SL103_23785.
(S)-3-Hydroxyisobutyrate <=> (S)-Methylmalonate semialdehyde. (S)-3-Hydroxyisobutyrate + NAD+ <=> (S)-Methylmalonate semialdehyde + NADH + H+ (R05066, EC 1.1.1.31). Catalysed by 3-hydroxyisobutyrate dehydrogenase: SL103_06950.
(S)-Methylmalonate semialdehyde <=> Propanoyl-CoA. (S)-Methylmalonate semialdehyde + CoA + NAD+ <=> Propanoyl-CoA + CO2 + NADH + H+ (R00935, EC 1.2.1.27). Catalysed by malonate-semialdehyde dehydrogenase (acetylating) / methylmalonate-semialdehyde dehydrogenase: SL103_05615.
(S)-Methylmalonate semialdehyde <=> Methylmalonate. (S)-Methylmalonate semialdehyde + NAD+ + H2O <=> Methylmalonate + NADH + H+ (R03869, EC 1.2.1.3). Catalysed by aldehyde dehydrogenase (NAD+): SL103_07570, SL103_10820, SL103_31135, SL103_33470.
(S)-Methylmalonate semialdehyde <=> L-3-Aminoisobutanoate. L-3-Aminoisobutanoate + 2-Oxoglutarate <=> (S)-Methylmalonate semialdehyde + L-Glutamate (R04188, EC 2.6.1.22). Catalysed by 4-aminobutyrate aminotransferase / (S)-3-amino-2-methylpropionate transaminase / 5-aminovalerate transaminase: SL103_27650.
